# De Novo Triacylglycerol Biosynthesis TG(16:1(9Z)/24:1(15Z)/22:2(13Z,16Z)) (SMP0021432, PW022307)

Organism: Homo sapiens
Category: Metabolite Pathway / Metabolic

## Summary
A triglyceride (TG, triacylglycerol, TAG, or triacylglyceride) is an ester derived from glycerol and three fatty acids. Triglycerides are the main constituents of body fat in humans and other animals, as well as vegetable fat. They are also present in the blood to enable the bidirectional transference of adipose fat and blood glucose from the liver, and are a major component of human skin oils. (Wikipedia) De novo biosynthesis of triglycerides is also known as the phosphatidic acid pathway, and it is mainly associated with the liver and adipose tissue. All membrane-localized enzymes are coloured dark green in the image. First, dihydroxyacetone phosphate (or glycerone phosphate) from glycolysis is used by the cytosolic enzyme glycerol-3-phosphate dehydrogenase [NAD(+)] to synthesize sn-glycerol 3-phosphate. Second, the mitochondrial outer membrane enzyme glycerol-3-phosphate acyltransferase esterifies an acyl-group to the sn-1 position of sn-glycerol 3-phosphate to form 1-acyl-sn-glycerol 3-phosphate (lysophosphatidic acid or LPA). The next three steps are localized to the endoplasmic reticulum membrane. The enzyme 1-acyl-sn-glycerol-3-phosphate acyltransferase converts LPA into phosphatidic acid (1,2-diacyl-sn-glycerol 3-phosphate) by esterifying an acyl-group to the sn-2 position of the glycerol backbone. Next, magnesium-dependent phosphatidate phosphatase catalyzes the conversion of phosphatidic acid into diacylglycerol. Last, the enzyme diacylglycerol O-acyltransferase synthesizes triacylglycerol from diacylglycerol and a fatty acyl-CoA.

## Reactions and transport
1. NADH + Dihydroxyacetone phosphate + Hydrogen Ion => NAD + Glycerol 3-phosphate; catalysed by Glycerol-3-phosphate dehydrogenase [NAD(+)], cytoplasmic (GPD1)
2. Palmitoleyl-CoA + Glycerol 3-phosphate => Coenzyme A + LPA(16:1(9Z)/0:0); catalysed by Glycerol-3-phosphate acyltransferase 1, mitochondrial (GPAM)
3. Nervonoyl-CoA + LPA(16:1(9Z)/0:0) => Coenzyme A + PA(16:1(9Z)/24:1(15Z)); catalysed by 1-acyl-sn-glycerol-3-phosphate acyltransferase alpha (AGPAT1)
4. Water + PA(16:1(9Z)/24:1(15Z)) => DG(16:1(9Z)/24:1(15Z)/0:0) + Phosphate; catalysed by Phosphatidate phosphatase LPIN1 (LPIN1)
5. DG(16:1(9Z)/24:1(15Z)/0:0) + Docosadienoyl-CoA => Coenzyme A + TG(16:1(9Z)/24:1(15Z)/22:2(13Z,16Z)); catalysed by Diacylglycerol O-acyltransferase 1 (DGAT1)

## Linked pathways
Glycolysis via Dihydroxyacetone phosphate

## Proteins
Glycerol-3-phosphate acyltransferase 1, mitochondrial (GPAM, Q9HCL2); Glycerol-3-phosphate dehydrogenase [NAD(+)], cytoplasmic (GPD1, P21695); 1-acyl-sn-glycerol-3-phosphate acyltransferase alpha (AGPAT1, Q99943); Diacylglycerol O-acyltransferase 1 (DGAT1, O75907); Phosphatidate phosphatase LPIN1 (LPIN1, Q14693)

## Metabolites
Coenzyme A; DG(16:1(9Z)/24:1(15Z)/0:0); Dihydroxyacetone phosphate; Docosadienoyl-CoA; Glycerol 3-phosphate; Hydrogen Ion; LPA(16:1(9Z)/0:0); NAD; NADH; Nervonoyl-CoA; PA(16:1(9Z)/24:1(15Z)); Palmitoleyl-CoA; Phosphate; TG(16:1(9Z)/24:1(15Z)/22:2(13Z,16Z)); Water

## References
PMID 18238778, PMID 21873652, PMID 16214399, PMID 8944226, PMID 24549054, PMID 7772607, PMID 14702039, PMID 17974005